Organism: Rattus norvegicus
Category: Metabolic

Reactions
1. NADH + Dihydroxyacetone phosphate + Hydrogen Ion => NAD + Glycerol 3-phosphate; catalysed by Glycerol-3-phosphate dehydrogenase [NAD(+)], cytoplasmic (Gpd1l)
2. Palmityl-CoA + Glycerol 3-phosphate => Coenzyme A + LPA(16:0/0:0); catalysed by Glycerol-3-phosphate acyltransferase 2, mitochondrial (Gpat2)
3. Transport: LPA(16:0/0:0) [Mitochondrial Outer Membrane] => LPA(16:0/0:0) [Endoplasmic Reticulum Membrane]
4. Docosahexaenoyl-CoA + LPA(16:0/0:0) => Coenzyme A + PA(16:0/22:6(4Z,7Z,10Z,13Z,16Z,19Z)); catalysed by 1-acylglycerol-3-phosphate O-acyltransferase 1
5. Water + PA(16:0/22:6(4Z,7Z,10Z,13Z,16Z,19Z)) => DG(16:0/22:6(4Z,7Z,10Z,13Z,16Z,19Z)/0:0) + Phosphate; catalysed by Lipin 2
6. Docosahexaenoyl-CoA + DG(16:0/22:6(4Z,7Z,10Z,13Z,16Z,19Z)/0:0) => Coenzyme A + TG(16:0/22:6(4Z,7Z,10Z,13Z,16Z,19Z)/22:6(4Z,7Z,10Z,13Z,16Z,19Z)); catalysed by Diacylglycerol O-acyltransferase (Dgat1)

Linked pathways
Glycolysis via Dihydroxyacetone phosphate

Proteins
Glycerol-3-phosphate dehydrogenase [NAD(+)] (Gpd1l, D3ZAP9); Glycerol-3-phosphate acyltransferase 2, mitochondrial (Gpat2, D3ZI76); 1-acylglycerol-3-phosphate O-acyltransferase 1; Lipin 2; Diacylglycerol O-acyltransferase 1 (Dgat1, Q9ERM3)

Metabolites
Coenzyme A; DG(16:0/22:6(4Z,7Z,10Z,13Z,16Z,19Z)/0:0); Dihydroxyacetone phosphate; Docosahexaenoyl-CoA; Glycerol 3-phosphate; Hydrogen Ion; LPA(16:0/0:0); NAD; NADH; PA(16:0/22:6(4Z,7Z,10Z,13Z,16Z,19Z)); Palmityl-CoA; Phosphate; TG(16:0/22:6(4Z,7Z,10Z,13Z,16Z,19Z)/22:6(4Z,7Z,10Z,13Z,16Z,19Z)); Water

Summary
A triglyceride (TG, triacylglycerol, TAG, or triacylglyceride) is an ester derived from glycerol and three fatty acids. Triglycerides are the main constituents of body fat in humans and other animals, as well as vegetable fat. They are also present in the blood to enable the bidirectional transference of adipose fat and blood glucose from the liver, and are a major component of human skin oils (Wikipedia). De novo biosynthesis of triglycerides is also known as the phosphatidic acid pathway, and it is mainly associated with the liver and adipose tissue. All membrane-localized enzymes are coloured dark green in the image. First, dihydroxyacetone phosphate (or glycerone phosphate) from glycolysis is used by the cytosolic enzyme glycerol-3-phosphate dehydrogenase [NAD(+)] to synthesize sn-glycerol 3-phosphate. Second, the mitochondrial outer membrane enzyme glycerol-3-phosphate acyltransferase esterifies an acyl-group to the sn-1 position of sn-glycerol 3-phosphate to form 1-acyl-sn-glycerol 3-phosphate (lysophosphatidic acid or LPA). The next three steps are localized to the endoplasmic reticulum membrane. The enzyme 1-acyl-sn-glycerol-3-phosphate acyltransferase converts LPA into phosphatidic acid (1,2-diacyl-sn-glycerol 3-phosphate) by esterifying an acyl-group to the sn-2 position of the glycerol backbone. Next, magnesium-dependent phosphatidate phosphatase catalyzes the conversion of phosphatidic acid into diacylglycerol. Last, the enzyme diacylglycerol O-acyltransferase synthesizes triacylglycerol from diacylglycerol and a fatty acyl-CoA.

Pathway: De Novo Triacylglycerol Biosynthesis TG(16:0/22:6(4Z,7Z,10Z,13Z,16Z,19Z)/22:6(4Z,7Z,10Z,13Z,16Z,19Z)) (SMP0089479, PW090499)